# Biosynthesis of nucleotide sugars - Gamma proteobacterium HdN1
KEGG pathway gpb01250
Organism: Gamma proteobacterium HdN1 (Prokaryotes > Bacteria > other Gammaproteobacteria > unclassified Gammaproteobacteria)
Projected from a reference pathway through KEGG orthologs, so not all of it need apply to this organism.
Class: Pathway map

UDP-MurNAc biosynthesis, Fru-6P => UDP-MurNAc (module M00995, complete in this genome)
1) D-Fructose 6-phosphate => D-Glucosamine 6-phosphate. L-Glutamine + D-Fructose 6-phosphate <=> L-Glutamate + D-Glucosamine 6-phosphate (R00768, EC 2.6.1.16). Catalysed by glutamine---fructose-6-phosphate transaminase (isomerizing): glmS (HDN1F_37910).
2) D-Glucosamine 6-phosphate => alpha-D-Glucosamine 1-phosphate. alpha-D-Glucosamine 1-phosphate <=> D-Glucosamine 6-phosphate (R02060, EC 5.4.2.10). Catalysed by phosphoglucosamine mutase: glmM (HDN1F_08600).
3) alpha-D-Glucosamine 1-phosphate => N-Acetyl-alpha-D-glucosamine 1-phosphate. Acetyl-CoA + alpha-D-Glucosamine 1-phosphate <=> CoA + N-Acetyl-alpha-D-glucosamine 1-phosphate (R05332, EC 2.3.1.157). Catalysed by bifunctional UDP-N-acetylglucosamine pyrophosphorylase / glucosamine-1-phosphate N-acetyltransferase: glmU (HDN1F_37920).
4) N-Acetyl-alpha-D-glucosamine 1-phosphate => UDP-N-acetyl-alpha-D-glucosamine. UTP + N-Acetyl-alpha-D-glucosamine 1-phosphate <=> Diphosphate + UDP-N-acetyl-alpha-D-glucosamine (R00416, EC 2.7.7.23). Catalysed by bifunctional UDP-N-acetylglucosamine pyrophosphorylase / glucosamine-1-phosphate N-acetyltransferase: glmU.
5) UDP-N-acetyl-alpha-D-glucosamine => UDP-N-acetyl-3-(1-carboxyvinyl)-D-glucosamine. Phosphoenolpyruvate + UDP-N-acetyl-alpha-D-glucosamine <=> UDP-N-acetyl-3-(1-carboxyvinyl)-D-glucosamine + Orthophosphate (R00660, EC 2.5.1.7). Catalysed by UDP-N-acetylglucosamine 1-carboxyvinyltransferase: murA1 (HDN1F_05380), murA2 (HDN1F_06410).
6) UDP-N-acetyl-3-(1-carboxyvinyl)-D-glucosamine => UDP-N-acetylmuramate. UDP-N-acetylmuramate + NAD+ <=> UDP-N-acetyl-3-(1-carboxyvinyl)-D-glucosamine + NADH + H+ (R03191, EC 1.3.1.98). Catalysed by UDP-N-acetylmuramate dehydrogenase: murB1 (HDN1F_05390), murB2 (HDN1F_33180). Alternatively: UDP-N-acetylmuramate + NADP+ <=> UDP-N-acetyl-3-(1-carboxyvinyl)-D-glucosamine + NADPH + H+ (R03192, EC 1.3.1.98). Catalysed by UDP-N-acetylmuramate dehydrogenase: murB1, murB2.

dTDP-L-Rha biosynthesis, Glc-1P => dTDP-L-Rha (module M00793, complete in this genome)
1) D-Glucose 1-phosphate => dTDP-glucose. dTTP + D-Glucose 1-phosphate <=> Diphosphate + dTDP-glucose (R02328, EC 2.7.7.24). Catalysed by glucose-1-phosphate thymidylyltransferase: rmlA (HDN1F_06870).
2) dTDP-glucose => dTDP-4-oxo-6-deoxy-D-glucose. dTDP-glucose <=> dTDP-4-oxo-6-deoxy-D-glucose + H2O (R06513, EC 4.2.1.46). Catalysed by dTDP-glucose 4,6-dehydratase: rmlB (HDN1F_06850).
3) dTDP-4-oxo-6-deoxy-D-glucose <=> dTDP-4-dehydro-beta-L-rhamnose (R06514, EC 5.1.3.13). Catalysed by dTDP-4-dehydrorhamnose 3,5-epimerase: rmlC (HDN1F_06890), HDN1F_26600.
4) dTDP-4-dehydro-beta-L-rhamnose => dTDP-L-rhamnose. dTDP-L-rhamnose + NADP+ <=> dTDP-4-dehydro-beta-L-rhamnose + NADPH + H+ (R02777, EC 1.1.1.133). Catalysed by dTDP-4-dehydrorhamnose reductase: rmlD (HDN1F_06860).

GDP-Man biosynthesis, Fru-6P => GDP-Man (module M01000, complete in this genome)
1) D-Fructose 6-phosphate <=> D-Mannose 6-phosphate. D-Mannose 6-phosphate <=> D-Fructose 6-phosphate (R00772, EC 5.3.1.8). Catalysed by mannose-1-phosphate guanylyltransferase / mannose-6-phosphate isomerase: manC (HDN1F_25050).
2) D-Mannose 6-phosphate <=> D-Mannose 1-phosphate (R01818, EC 5.4.2.8). Catalysed by phosphomannomutase: manB (HDN1F_10510); phosphomannomutase / phosphoglucomutase: manB (HDN1F_05220).
3) D-Mannose 1-phosphate => GDP-mannose. GTP + D-Mannose 1-phosphate <=> Diphosphate + GDP-mannose (R00885, EC 2.7.7.13). Catalysed by mannose-1-phosphate guanylyltransferase / mannose-6-phosphate isomerase: manC.

UDP-GlcA/GalA biosynthesis, UDP-Glc => UDP-GlcA => UDP-GalA (module M00999, complete in this genome)
1) UDP-glucose => UDP-glucuronate. UDP-glucose + H2O + 2 NAD+ <=> UDP-glucuronate + 2 NADH + 2 H+ (R00286, EC 1.1.1.22). Catalysed by UDPglucose 6-dehydrogenase: ugd (HDN1F_10520).
2) UDP-glucuronate <=> UDP-D-galacturonate (R01385, EC 5.1.3.6). Catalysed by UDP-glucuronate 4-epimerase: wcaG (HDN1F_10560).

CMP-KDO biosynthesis, ribulose-5P => CMP-KDO (module M00063, partly present)
1) D-Ribulose 5-phosphate => D-Arabinose 5-phosphate. D-Arabinose 5-phosphate <=> D-Ribulose 5-phosphate (R01530, EC 5.3.1.13). Catalysed by arabinose-5-phosphate isomerase: HDN1F_06350.
2) D-Arabinose 5-phosphate => 3-Deoxy-D-manno-octulosonate 8-phosphate. 3-Deoxy-D-manno-octulosonate 8-phosphate + Orthophosphate <=> Phosphoenolpyruvate + D-Arabinose 5-phosphate + H2O (R03254, EC 2.5.1.55). Catalysed by 2-dehydro-3-deoxyphosphooctonate aldolase (KDO 8-P synthase): kdsA (HDN1F_28580).
3) 3-Deoxy-D-manno-octulosonate 8-phosphate => 3-Deoxy-D-manno-octulosonate. Reaction R03350. No gene is listed for this step.
4) 3-Deoxy-D-manno-octulosonate => CMP-3-deoxy-D-manno-octulosonate. CTP + 3-Deoxy-D-manno-octulosonate <=> Diphosphate + CMP-3-deoxy-D-manno-octulosonate (R03351, EC 2.7.7.38). Catalysed by 3-deoxy-manno-octulosonate cytidylyltransferase (CMP-KDO synthetase): kdsB (HDN1F_33160).

UDP-Glc biosynthesis, Glc => UDP-Glc (module M00549, partly present)
1) alpha-D-Glucose => alpha-D-Glucose 6-phosphate. Reaction R01786 or R02189. No gene is listed for this step.
2) alpha-D-Glucose 6-phosphate => D-Glucose 1-phosphate. D-Glucose 1-phosphate <=> alpha-D-Glucose 6-phosphate (R00959, EC 5.4.2.2). Catalysed by phosphomannomutase / phosphoglucomutase: manB.
3) D-Glucose 1-phosphate => UDP-glucose. UTP + D-Glucose 1-phosphate <=> Diphosphate + UDP-glucose (R00289, EC 2.7.7.9). Catalysed by UTP--glucose-1-phosphate uridylyltransferase: galU (HDN1F_34660).

CDP-Abe biosynthesis, Glc-1P => CDP-Abe (module M01030, partly present)
1) D-Glucose 1-phosphate => CDP-glucose. CTP + D-Glucose 1-phosphate <=> Diphosphate + CDP-glucose (R00956, EC 2.7.7.33). Catalysed by glucose-1-phosphate cytidylyltransferase: rfbF (HDN1F_26620).
2) CDP-glucose => CDP-4-dehydro-6-deoxy-D-glucose. CDP-glucose <=> CDP-4-dehydro-6-deoxy-D-glucose + H2O (R02426, EC 4.2.1.45). Catalysed by CDP-glucose 4,6-dehydratase: ddhB (HDN1F_26610).
3) CDP-4-dehydro-6-deoxy-D-glucose => CDP-4-dehydro-3,6-dideoxy-D-glucose. Reaction R03391 or R03392. No gene is listed for this step.
4) CDP-4-dehydro-3,6-dideoxy-D-glucose => CDP-abequose. Reaction R08711. No gene is listed for this step.

UDP-GalNAcA biosynthesis, UDP-GlcNAc => UDP-GalNAcA (module M01036, partly present)
1) UDP-N-acetyl-alpha-D-glucosamine => UDP-N-acetyl-2-amino-2-deoxy-D-glucuronate. UDP-N-acetyl-alpha-D-glucosamine + 2 NAD+ + H2O <=> UDP-N-acetyl-2-amino-2-deoxy-D-glucuronate + 2 NADH + 2 H+ (R00421, EC 1.1.1.136). Catalysed by UDP-N-acetyl-D-glucosamine/UDP-N-acetyl-D-galactosamine dehydrogenase: wbpO (HDN1F_05420).
2) UDP-N-acetyl-2-amino-2-deoxy-D-glucuronate <=> UDP-N-acetyl-D-galactosaminuronic acid. Reaction R08706. No gene is listed for this step.
3) From the substrate of step 1: UDP-N-acetyl-alpha-D-glucosamine <=> UDP-N-acetyl-D-galactosamine. Reaction R00418. No gene is listed for this step.
4) UDP-N-acetyl-D-galactosamine => UDP-N-acetyl-D-galactosaminuronic acid. UDP-N-acetyl-D-galactosamine + 2 NAD+ + H2O <=> UDP-N-acetyl-D-galactosaminuronic acid + 2 NADH + 2 H+ (R06894, EC 1.1.1.-). Catalysed by UDP-N-acetyl-D-glucosamine/UDP-N-acetyl-D-galactosamine dehydrogenase: wbpO.

UDP-MurNAc biosynthesis, anhMurNAc => UDP-MurNAc (module M00996, partly present)
1) 1,6-Anhydro-N-acetyl-beta-muramate => N-Acetylmuramic acid 6-phosphate. Reaction R12755. No gene is listed for this step.
2) N-Acetylmuramic acid 6-phosphate => N-Acetylmuramate. Reaction R11785. No gene is listed for this step.
3) N-Acetylmuramate => N-Acetylmuramic acid alpha-1-phosphate. N-Acetylmuramate + ATP <=> N-Acetylmuramic acid alpha-1-phosphate + ADP (R11024, EC 2.7.1.221). Catalysed by N-acetylmuramate 1-kinase: HDN1F_20840.
4) N-Acetylmuramic acid alpha-1-phosphate => UDP-N-acetylmuramate. N-Acetylmuramic acid alpha-1-phosphate + UTP <=> UDP-N-acetylmuramate + Diphosphate (R11025, EC 2.7.7.99). Catalysed by N-acetyl-alpha-D-muramate 1-phosphate uridylyltransferase: HDN1F_20850.

Further reactions
UDP-N-acetyl-alpha-D-glucosamine => UDP-2-acetamido-4-dehydro-2,6-dideoxyglucose. UDP-N-acetyl-alpha-D-glucosamine <=> UDP-2-acetamido-4-dehydro-2,6-dideoxyglucose + H2O (R10266, EC 4.2.1.135). Catalysed by UDP-N-acetylglucosamine 4,6-dehydratase: wbiI (HDN1F_10500).
Sedoheptulose 7-phosphate <=> D-glycero-beta-D-manno-Heptose 7-phosphate (R05645, EC 5.3.1.28). Catalysed by D-sedoheptulose 7-phosphate isomerase: gmhA (HDN1F_06590).
Sedoheptulose 7-phosphate <=> D-glycero-alpha-D-manno-Heptose 7-phosphate (R09769, EC 5.3.1.28). Catalysed by D-sedoheptulose 7-phosphate isomerase: gmhA.
UDP-N-acetyl-alpha-D-glucosamine <=> UDP-N-acetyl-D-mannosamine (R00420, EC 5.1.3.14). Catalysed by UDP-N-acetylglucosamine 2-epimerase (non-hydrolysing): wecB (HDN1F_06920).
UDP-glucose <=> UDP-alpha-D-galactose (R00291, EC 5.1.3.2). Catalysed by UDP-glucose 4-epimerase: galE (HDN1F_06880).
alpha-D-Glucose 6-phosphate <=> D-Fructose 6-phosphate (R13199, EC 5.3.1.9). Catalysed by glucose-6-phosphate isomerase: pgi (HDN1F_34670).
N-Acetyl-D-glucosamine => N-Acetyl-alpha-D-glucosamine 1-phosphate. N-Acetyl-D-glucosamine + ATP <=> N-Acetyl-alpha-D-glucosamine 1-phosphate + ADP (R08968, EC 2.7.1.162, 2.7.1.-). Catalysed by N-acetylmuramate 1-kinase: HDN1F_20840.

Modules complete in this genome
dTDP-L-Rha biosynthesis, Glc-1P => dTDP-L-Rha (M00793)
UDP-GlcNAc biosynthesis, prokaryotes, Fru-6P => UDP-GlcNAc (M00909)
UDP-MurNAc biosynthesis, Fru-6P => UDP-MurNAc (M00995)
UDP-GlcA/GalA biosynthesis, UDP-Glc => UDP-GlcA => UDP-GalA (M00999)
GDP-Man biosynthesis, Fru-6P => GDP-Man (M01000)
